iJN1463_naringeninB12 (ivanmm25/FLYCOP_tools): Biomass and maintenance functions
Organism: Pseudomonas putida KT2440
4 reactions and 1 gene.
The model file names no subsystems; reactions are grouped by the subsystem or pathway that their identifiers have in BiGG, VMH, KEGG or MetaCyc, so a group may be only a fragment of its pathway.

reaction | equation | compartment | EC | gene rule | PMID
Biomass P putida KT2440  aa DNA RNA ATP murein FA ions | 0.000223 10-Formyltetrahydrofolate [cytosol] + 0.000223 [4Fe-4S] iron-sulfur cluster [cytosol] + 0.000223 [2Fe-2S] iron-sulfur cluster [cytosol] + 0.000223 5-Methyltetrahydrofolate [cytosol] + 0.000279 Acetyl-CoA [cytosol] + 0.598267 L-Alanine [cytosol] + 46.9189 ATP [cytosol] + 0.000223 Chorismate [cytosol] + 0.000223 S-Adenosyl-L-methionine [cytosol] + 0.000223 Biotinyl 5 AMP [cytosol] + 0.004226 Chloride [cytosol] + 0.354251 L-Arginine [cytosol] + 0.004226 Calcium [cytosol] + 0.158931 L-Asparagine [cytosol] + 0.000167 CoA [cytosol] + 0.002817 Co2+ [cytosol] + 0.284685 L-Aspartate [cytosol] + 0.055652 L-Cysteine [cytosol] + 0.010804 DATP [cytosol] + 0.159783 CTP [cytosol] + 0.002817 Copper [cytosol] + 0.01721 DCTP [cytosol] + 0.010854 DTTP [cytosol] + 0.017423 DGTP [cytosol] + 0.000223 FAD [cytosol] + 0.00634 Fe2+ [cytosol] + 0.00634 Iron (Fe3+) [cytosol] + 0.301809 L-Glutamate [cytosol] + 0.251507 L-Glutamine [cytosol] + 0.431309 Glycine [cytosol] + 0.158509 Potassium [cytosol] + 0.628769 L-Leucine [cytosol] + 0.210704 GTP [cytosol] + 3e-06 Lipoate (protein bound) [cytosol] + 41.3974 H2O [cytosol] + 3.1e-05 Malonyl CoA [cytosol] + 0.180336 L-Lysine [cytosol] + 0.000223 Heme O [cytosol] + 0.122008 L-Methionine [cytosol] + 0.126289 L-Histidine [cytosol] + 0.007044 Magnesium [cytosol] + 0.002817 Nickel [cytosol] + 0.000223 5,10-Methylenetetrahydrofolate [cytosol] + 0.002817 Molybdate [cytosol] + 0.012699 Two disacharide linked murein units, pentapeptide crosslinked tetrapeptide (A2pm->D-ala) (middle of chain) [periplasm] + 0.003522 Sodium [cytosol] + 0.001786 NAD+ [cytosol] + 0.244551 L-Isoleucine [cytosol] + 4.4e-05 NADH [cytosol] + 0.000111 NADP+ [cytosol] + 0.000335 NADPH [cytosol] + 0.010567 Ammonium [cytosol] + 0.011635 Phospho 6 heptosyl 1 3 ethanolaminephosphate 2 phospho 4 heptosyl 1 5 kdo2 lipidA [cytosol] + 0.00858 Phosphatidylethanolamine (dihexadecanoyl, n-C16:0) [cytosol] + 0.042623 Phosphatidylethanolamine (dihexadec-9enoyl, n-C16:1) [cytosol] + 0.002855 Phosphatidylethanolamine (dioctadecanoyl, n-C18:0) [cytosol] + 0.019426 Phosphatidylethanolamine (dioctadec-11-enoyl, n-C18:1) [cytosol] + 0.004743 Phosphatidylglycerol (dihexadecanoyl, n-C16:0) [cytosol] + 0.023561 Phosphatidylglycerol (dihexadec-9-enoyl, n-C16:1) [cytosol] + 0.001578 Phosphatidylglycerol (dioctadecanoyl, n-C18:0) [cytosol] + 0.010738 Phosphatidylglycerol (dioctadec-11-enoyl, n-C18:1) [cytosol] + 0.191038 L-Phenylalanine [cytosol] + 0.000223 Protoheme [cytosol] + 0.26328 L-Proline [cytosol] + 0.003522 Sulfate [cytosol] + 0.03327 Putrescine [cytosol] + 9.8e-05 Succinyl-CoA [cytosol] + 0.000223 Pyridoxal 5'-phosphate [cytosol] + 0.077592 L-Tryptophan [cytosol] + 0.000223 Ubiquinol-8 [cytosol] + 0.000223 5,6,7,8-Tetrahydrofolate [cytosol] + 0.135921 L-Tyrosine [cytosol] + 0.256324 L-Threonine [cytosol] + 0.000223 Riboflavin [cytosol] + 5.5e-05 Undecaprenyl diphosphate [cytosol] + 0.301274 L-Serine [cytosol] + 0.000223 Siroheme [cytosol] + 0.143215 UTP [cytosol] + 0.389034 L-Valine [cytosol] + 0.002817 Zinc [cytosol] => 46.7502 ADP [cytosol] + 46.7502 H+ [cytosol] + 46.7467 Phosphate [cytosol] + 0.73868 Diphosphate [cytosol] | several | - | - | -
Biomass P putida KT2440  aa DNA RNA ATP murein FA ions soluble | 0.000223 10-Formyltetrahydrofolate [cytosol] + 0.000223 [4Fe-4S] iron-sulfur cluster [cytosol] + 0.000223 [2Fe-2S] iron-sulfur cluster [cytosol] + 0.000223 5-Methyltetrahydrofolate [cytosol] + 0.000279 Acetyl-CoA [cytosol] + 0.000223 Adenosylcobalamin [cytosol] + 0.598267 L-Alanine [cytosol] + 46.9189 ATP [cytosol] + 0.000223 Chorismate [cytosol] + 0.000223 S-Adenosyl-L-methionine [cytosol] + 0.000223 Bis-molybdopterin guanine dinucleotide [cytosol] + 0.000223 Biotinyl 5 AMP [cytosol] + 0.004226 Chloride [cytosol] + 1.8e-05 Cardiolipin (tetratetradecanoyl, n-C14:0) [periplasm] + 0.000578 Cardiolipin (tetrahexadecanoyl, n-C16:0) [periplasm] + 0.002873 Cardiolipin (tetrahexadec-9-enoyl, n-C16:1) [periplasm] + 0.000192 Cardiolipin (tetraoctadecanoyl, n-C18:0) [periplasm] + 0.001309 Cardiolipin (tetraoctadec-11-enoyl, n-C18:1) [periplasm] + 0.354251 L-Arginine [cytosol] + 0.004226 Calcium [cytosol] + 0.158931 L-Asparagine [cytosol] + 0.000167 CoA [cytosol] + 0.002817 Co2+ [cytosol] + 0.284685 L-Aspartate [cytosol] + 0.00041 Cyclopropane phosphatidylethanolamine (dihexadec-9,10-cyclo-anoyl, n-C16:0 cyclo) [cytosol] + 0.000226 Cyclopropane phosphatidylglycerol (dihexadec-9,10-cyclo-anoyl, n-C16:0 cyclo) [cytosol] + 0.055652 L-Cysteine [cytosol] + 0.010804 DATP [cytosol] + 0.159783 CTP [cytosol] + 0.002817 Copper [cytosol] + 0.01721 DCTP [cytosol] + 0.010854 DTTP [cytosol] + 0.017423 DGTP [cytosol] + 0.000223 FAD [cytosol] + 0.00634 Fe2+ [cytosol] + 0.00634 Iron (Fe3+) [cytosol] + 0.301809 L-Glutamate [cytosol] + 0.251507 L-Glutamine [cytosol] + 0.431309 Glycine [cytosol] + 0.158509 Potassium [cytosol] + 0.628769 L-Leucine [cytosol] + 0.000223 Reduced glutathione [cytosol] + 0.210704 GTP [cytosol] + 0.000223 Lipoate (protein bound) [cytosol] + 41.3974 H2O [cytosol] + 3.1e-05 Malonyl CoA [cytosol] + 0.008696 Lipopolysacharide LPS from P putida KT2440 [extracellular space] + 0.180336 L-Lysine [cytosol] + 0.000223 Heme O [cytosol] + 0.122008 L-Methionine [cytosol] + 0.126289 L-Histidine [cytosol] + 0.007044 Magnesium [cytosol] + 0.002817 Nickel [cytosol] + 0.000223 5,10-Methylenetetrahydrofolate [cytosol] + 0.002817 Manganese [cytosol] + 0.002817 Molybdate [cytosol] + 0.000223 Molybdopterin guanine dinucleotide [cytosol] + 0.001979 Two linked disacharide tripeptide murein units (uncrosslinked, middle of chain) [periplasm] + 0.000326 Two disacharide linked murein units, tripeptide crosslinked tetrapeptide (A2pm->D-ala) (middle of chain) [periplasm] + 0.007917 Two linked disacharide tetrapeptide murein units (uncrosslinked, middle of chain) [periplasm] + 0.002941 Two disacharide linked murein units, tetrapeptide corsslinked tetrapeptide (A2pm->D-ala) (middle of chain) [periplasm] + 6.6e-05 Three disacharide linked murein units (tetrapeptide crosslinked tetrapeptide (A2pm->D-ala) & tetrapeptide corsslinked tetrapeptide (A2pm->D-ala)) (middle of chain) [periplasm] + 0.003522 Sodium [cytosol] + 0.001786 NAD+ [cytosol] + 0.244551 L-Isoleucine [cytosol] + 4.4e-05 NADH [cytosol] + 0.000111 NADP+ [cytosol] + 0.000335 NADPH [cytosol] + 0.010567 Ammonium [cytosol] + 0.000251 Phosphatidylethanolamine (ditetradecanoyl, n-C14:0) [cytosol] + 0.007882 Phosphatidylethanolamine (dihexadecanoyl, n-C16:0) [cytosol] + 0.039155 Phosphatidylethanolamine (dihexadec-9enoyl, n-C16:1) [cytosol] + 0.002622 Phosphatidylethanolamine (dioctadecanoyl, n-C18:0) [cytosol] + 0.017845 Phosphatidylethanolamine (dioctadec-11-enoyl, n-C18:1) [cytosol] + 0.000138 Phosphatidylglycerol (ditetradecanoyl, n-C14:0) [cytosol] + 0.004354 Phosphatidylglycerol (dihexadecanoyl, n-C16:0) [cytosol] + 0.021632 Phosphatidylglycerol (dihexadec-9-enoyl, n-C16:1) [cytosol] + 0.001449 Phosphatidylglycerol (dioctadecanoyl, n-C18:0) [cytosol] + 0.000223 Reduced pyrroloquinoline-quinone [cytosol] + 0.009859 Phosphatidylglycerol (dioctadec-11-enoyl, n-C18:1) [cytosol] + 0.191038 L-Phenylalanine [cytosol] + 0.000223 Protoheme [cytosol] + 0.26328 L-Proline [cytosol] + 0.003522 Sulfate [cytosol] + 0.03327 Putrescine [cytosol] + 9.8e-05 Succinyl-CoA [cytosol] + 0.000223 Pyridoxal 5'-phosphate [cytosol] + 0.000223 Pyoverdine P putida specific [extracellular space] + 0.077592 L-Tryptophan [cytosol] + 0.000223 Ubiquinol-8 [cytosol] + 0.000223 5,6,7,8-Tetrahydrofolate [cytosol] + 0.000223 Tetrahydromonapterin [cytosol] + 0.135921 L-Tyrosine [cytosol] + 0.000223 Thiamine diphosphate [cytosol] + 0.256324 L-Threonine [cytosol] + 0.000223 Riboflavin [cytosol] + 5.5e-05 Undecaprenyl diphosphate [cytosol] + 0.301274 L-Serine [cytosol] + 0.000223 Siroheme [cytosol] + 0.143215 UTP [cytosol] + 0.389034 L-Valine [cytosol] + 0.002817 Zinc [cytosol] => 46.7502 ADP [cytosol] + 46.7502 H+ [cytosol] + 46.7467 Phosphate [cytosol] + 0.73868 Diphosphate [cytosol] | several | - | - | -
Nucleoside-triphosphatase (ATP) | ATP + H2O => ADP + H+ + Phosphate | cytosol | 3.6.1.15, 3.6.1.3, 3.6.1.5 | PP_4903 | -
ATP maintenance requirement | ATP + H2O => ADP + H+ + Phosphate | cytosol | 3.6.1.15, 3.6.1.3, 3.6.1.5 | - | -